Organism: Bos taurus
Category: Metabolic

Reactions and transport:
1. NADH + Dihydroxyacetone phosphate + Hydrogen Ion => NAD + Glycerol 3-phosphate; catalyst: Glycerol-3-phosphate dehydrogenase [NAD(+)], cytoplasmic (GPD1)
2. Glycerol 3-phosphate + cis-Vaccenoyl-CoA => Coenzyme A + LPA(18:1(11Z)/0:0); catalyst: Dihydroxyacetone phosphate acyltransferase (GNPAT)
3. Transport: LPA(18:1(11Z)/0:0) [Mitochondrial Outer Membrane] => LPA(18:1(11Z)/0:0) [Endoplasmic Reticulum Membrane]
4. alpha-Linolenoyl-CoA + LPA(18:1(11Z)/0:0) => Coenzyme A + PA(18:1(11Z)/18:3(9Z,12Z,15Z)); catalyst: 1-acyl-sn-glycerol-3-phosphate acyltransferase alpha (AGPAT1)
5. Water + PA(18:1(11Z)/18:3(9Z,12Z,15Z)) => DG(18:1(11Z)/18:3(9Z,12Z,15Z)/0:0) + Phosphate; catalyst: Lipin 1 (LPIN1)
6. Osbondoyl-CoA + DG(18:1(11Z)/18:3(9Z,12Z,15Z)/0:0) => Coenzyme A + TG(18:1(11Z)/18:3(9Z,12Z,15Z)/22:5(4Z,7Z,10Z,13Z,16Z)); catalyst: Diacylglycerol O-acyltransferase 1 (DGAT1)

Linked pathways:
Glycolysis via Dihydroxyacetone phosphate

Proteins:
Glycerol-3-phosphate dehydrogenase [NAD(+)], cytoplasmic (GPD1, Q5EA88); Dihydroxyacetone phosphate acyltransferase (GNPAT, A4IF87); Lipin 1 (LPIN1, E1BPE8); Diacylglycerol O-acyltransferase 1 (DGAT1, Q8MK44); 1-acyl-sn-glycerol-3-phosphate acyltransferase alpha (AGPAT1, Q95JH2)

Metabolites:
Coenzyme A; DG(18:1(11Z)/18:3(9Z,12Z,15Z)/0:0); Dihydroxyacetone phosphate; Glycerol 3-phosphate; Hydrogen Ion; LPA(18:1(11Z)/0:0); NAD; NADH; Osbondoyl-CoA; PA(18:1(11Z)/18:3(9Z,12Z,15Z)); Phosphate; TG(18:1(11Z)/18:3(9Z,12Z,15Z)/22:5(4Z,7Z,10Z,13Z,16Z)); Water; alpha-Linolenoyl-CoA; cis-Vaccenoyl-CoA

Summary:
A triglyceride (TG, triacylglycerol, TAG, or triacylglyceride) is an ester derived from glycerol and three fatty acids. Triglycerides are the main constituents of body fat in humans and other animals, as well as vegetable fat. They are also present in the blood to enable the bidirectional transference of adipose fat and blood glucose from the liver, and are a major component of human skin oils (Wikipedia). De novo biosynthesis of triglycerides is also known as the phosphatidic acid pathway, and it is mainly associated with the liver and adipose tissue. All membrane-localized enzymes are coloured dark green in the image. First, dihydroxyacetone phosphate (or glycerone phosphate) from glycolysis is used by the cytosolic enzyme glycerol-3-phosphate dehydrogenase [NAD(+)] to synthesize sn-glycerol 3-phosphate. Second, the mitochondrial outer membrane enzyme glycerol-3-phosphate acyltransferase esterifies an acyl-group to the sn-1 position of sn-glycerol 3-phosphate to form 1-acyl-sn-glycerol 3-phosphate (lysophosphatidic acid or LPA). The next three steps are localized to the endoplasmic reticulum membrane. The enzyme 1-acyl-sn-glycerol-3-phosphate acyltransferase converts LPA into phosphatidic acid (1,2-diacyl-sn-glycerol 3-phosphate) by esterifying an acyl-group to the sn-2 position of the glycerol backbone. Next, magnesium-dependent phosphatidate phosphatase catalyzes the conversion of phosphatidic acid into diacylglycerol. Last, the enzyme diacylglycerol O-acyltransferase synthesizes triacylglycerol from diacylglycerol and a fatty acyl-CoA.

Pathway: De Novo Triacylglycerol Biosynthesis TG(18:1(11Z)/18:3(9Z,12Z,15Z)/22:5(4Z,7Z,10Z,13Z,16Z)) (SMP0074949, PW075965)